One subsystem of SRR9221915.asm1 (Gibbons-Lab/2021_microbiome_course_data), a genome-scale metabolic model of an organism or community that the file does not name: 6 reactions and 2 genes.
The model file names no subsystems; reactions are grouped by the subsystem or pathway that their identifiers have in BiGG, VMH, KEGG or MetaCyc, so a group may be only a fragment of its pathway.

1. HMEDS
   2-C-methyl-D-erythritol 2,4-cyclodiphosphate + 2 Reduced ferredoxin → 2 Oxidized ferredoxin + H2O + Hmbpp c  (cytosol)
   Genes: k141_54_401

2. HMEDR
   2 H+ + Hmbpp c + Nicotinamide adenine dinucleotide - reduced → H2O + Isopentenyl diphosphate + Nicotinamide adenine dinucleotide  (cytosol)

3. Decaprenyl synthase, EC 2.5.1.91
   Farnesyl diphosphate + 7 Isopentenyl diphosphate → All trans Decaprenyl diphosphate + 7 Diphosphate  (cytosol)
   Genes: k141_54_397
   Rhea 27802, 27803; KEGG R09249; MetaNetX MNXR97778

4. Undecaprenyl-diphosphate synthase
   All trans Decaprenyl diphosphate + Isopentenyl diphosphate + H+ → Diphosphate + Undecaprenyl diphosphate  (cytosol)
   Genes: k141_54_397
   MetaNetX MNXR105052

5. IPDPUDCT
   Geranylgeranyl diphosphate + 7 Isopentenyl diphosphate + H+ → 7 Diphosphate + Undecaprenyl diphosphate  (cytosol)
   Genes: k141_54_397

6. 2C-methyl-D-erythritol 2,4 cyclodiphosphate dehydratase
   2-C-methyl-D-erythritol 2,4-cyclodiphosphate + H+ → 1-hydroxy-2-methyl-2-(E)-butenyl 4-diphosphate + H2O  (cytosol)
   Genes: k141_54_401
   MetaNetX MNXR101447

Genes: k141_54_397, k141_54_401

Subsystem: Polyprenyl Metabolism